SGB_021 (petemeng/metagenomics-best-practices): limonene degradation IV (anaerobic)
Organism: an organism or community that the file does not name
23 reactions and 5 genes.

reaction | equation | compartment | EC | gene rule | PMID
2,5-dioxopentanoate:NADP+ 5-oxidoreductase | H2O + NADP + 2,5-Dioxopentanoate <=> 2 H+ + NADPH + 2-Oxoglutarate | cytosol | 1.2.1.3 | SGB_021__k141_1197_15 or SGB_021__k141_40548_2 or SGB_021__k141_45155_50 or SGB_021__k141_52083_7 | -
Acetaldehyde:NAD+ oxidoreductase | H2O + NAD + Acetaldehyde => 2 H+ + NADH + Acetate | cytosol | 1.2.1.3 | SGB_021__k141_1197_15 or SGB_021__k141_40548_2 or SGB_021__k141_45155_50 | -
3-aminopropanal:NAD+ oxidoreductase | 2 H+ + NADH + beta-Alanine <=> H2O + NAD + 3-Aminopropanal | cytosol | 1.2.1.3 | SGB_021__k141_1197_15 or SGB_021__k141_40548_2 or SGB_021__k141_45155_50 | -
D-Glyceraldehyde:NAD+ oxidoreductase | H2O + NAD + D-Glyceraldehyde => 2 H+ + NADH + Glycerate | cytosol | 1.2.1.3 | SGB_021__k141_1197_15 or SGB_021__k141_40548_2 or SGB_021__k141_45155_50 | -
4-Aminobutyraldehyde:NAD+ oxidoreductase | H2O + NADP + 4-Aminobutanal => 2 H+ + NADPH + GABA | cytosol | 1.2.1.3 | SGB_021__k141_1197_15 or SGB_021__k141_40548_2 or SGB_021__k141_45155_50 | -
4-aminobutanal:NAD+ 1-oxidoreductase | H2O + NAD + 4-Aminobutanal => 2 H+ + NADH + GABA | cytosol | 1.2.1.3 | SGB_021__k141_1197_15 or SGB_021__k141_40548_2 or SGB_021__k141_45155_50 | -
Indole-3-acetaldehyde:NAD+ oxidoreductase | H2O + NAD + Indoleacetaldehyde <=> 2 H+ + NADH + Indoleacetate | cytosol | 1.2.1.3 | SGB_021__k141_1197_15 or SGB_021__k141_40548_2 or SGB_021__k141_45155_50 | -
2-Propyn-1-al:NAD+ oxidoreductase | H2O + NAD + 2-Propyn-1-al <=> 2 H+ + NADH + Propynoate | cytosol | 1.2.1.3 | SGB_021__k141_1197_15 or SGB_021__k141_40548_2 or SGB_021__k141_45155_50 | -
D-Glucuronolactone:NAD+ oxidoreductase | 2 H2O + NAD + Glucurone => 3 H+ + NADH + D-Glucarate | cytosol | 1.2.1.3 | SGB_021__k141_1197_15 or SGB_021__k141_40548_2 or SGB_021__k141_45155_50 | -
4-Trimethylammoniobutanal:NAD+ 1-oxidoreductase | H2O + NAD + 4-Trimethylammoniobutanal <=> 2 H+ + NADH + gamma-butyrobetaine | cytosol | 1.2.1.3 | SGB_021__k141_1197_15 or SGB_021__k141_40548_2 or SGB_021__k141_45155_50 | -
3,4-Dihydroxyphenylacetaldehyde:NAD+ oxidoreductase | H2O + NAD + Protocatechuatealdehyde <=> 2 H+ + NADH + Homoprotocatechuate | cytosol | 1.2.1.3 | SGB_021__k141_1197_15 or SGB_021__k141_40548_2 or SGB_021__k141_45155_50 | -
(S)-Methylmalonate semialdehyde:NAD+ oxidoreductase | H2O + NAD + 3-Oxo-2-methylpropanoate <=> 2 H+ + NADH + Methylmalonate | cytosol | 1.2.1.3 | SGB_021__k141_1197_15 or SGB_021__k141_40548_2 or SGB_021__k141_45155_50 | -
Imidazole acetaldehyde:NAD+ oxidoreductase | H2O + NAD + Imidazole acetaldehyde <=> 2 H+ + NADH + 4-Imidazoleacetate | cytosol | 1.2.1.3 | SGB_021__k141_1197_15 or SGB_021__k141_40548_2 or SGB_021__k141_45155_50 | -
3alpha,7alpha-Dihydroxy-5beta-cholestan-26-al:NAD+ oxidoreductase | H2O + NAD + 3alpha,7alpha-Dihydroxy-5beta-cholestan-26-al <=> 2 H+ + NADH + 3alpha,7alpha-Dihydroxy-5beta-cholestanate | cytosol | 1.2.1.3 | SGB_021__k141_1197_15 or SGB_021__k141_40548_2 or SGB_021__k141_45155_50 | -
3,4-Dihydroxymandelaldehyde:NAD+ oxidoreductase | H2O + NAD + 3,4-Dihydroxymandelaldehyde <=> 2 H+ + NADH + Dihydroxymandelic acid | cytosol | 1.2.1.3 | SGB_021__k141_1197_15 or SGB_021__k141_40548_2 or SGB_021__k141_45155_50 | -
3-Methoxy-4-hydroxyphenylglycolaldehyde:NAD+ oxidoreductase | H2O + NAD + 3-Methoxy-4-hydroxyphenylglycolaldehyde <=> 2 H+ + NADH + Vanillylmandelic acid | cytosol | 1.2.1.3 | SGB_021__k141_1197_15 or SGB_021__k141_40548_2 or SGB_021__k141_45155_50 | -
5-Hydroxyindoleacetaldehyde:NAD+ oxidoreductase | H2O + NAD + 5-Hydroxyindoleacetaldehyde <=> 2 H+ + NADH + 5-Hydroxyindoleacetate | cytosol | 1.2.1.3 | SGB_021__k141_1197_15 or SGB_021__k141_40548_2 or SGB_021__k141_45155_50 | -
N4-Acetylaminobutanal:NAD+ oxidoreductase | H2O + NAD + N4-Acetylaminobutanal <=> 2 H+ + NADH + 4-Acetamidobutanoate | cytosol | 1.2.1.3 | SGB_021__k141_1197_15 or SGB_021__k141_40548_2 or SGB_021__k141_45155_50 | -
Chloroacetaldehyde:NAD+ oxidoreductase | H2O + NAD + 2-Chloroethanal <=> 2 H+ + NADH + Chloroacetic acid | cytosol | 1.2.1.3 | SGB_021__k141_1197_15 or SGB_021__k141_37564_3 or SGB_021__k141_40548_2 or SGB_021__k141_45155_50 or SGB_021__k141_52083_7 | -
Aldehyde:NAD+ oxidoreductase | H2O + NAD + Perillaldehyde <=> 2 H+ + NADH + Perillic acid | cytosol | 1.2.1.3 | SGB_021__k141_1197_15 or SGB_021__k141_40548_2 or SGB_021__k141_45155_50 | -
1-octanal dehydrogenase (NAD+) | H2O + NAD + octanal <=> 2 H+ + NADH + octanoate | cytosol | 1.2.1.3 | SGB_021__k141_1197_15 or SGB_021__k141_40548_2 or SGB_021__k141_45155_50 | -
fatty aldehyde dehydrogenase | H2O + NAD + 1-Octanal <=> 2 H+ + NADH + octanoate | cytosol | 1.2.1.3 | SGB_021__k141_1197_15 or SGB_021__k141_40548_2 or SGB_021__k141_45155_50 | -
3-Butyn-1-al:NAD+ oxidoreductase | H2O + NAD + 3-Butyn-1-al <=> 2 H+ + NADH + 3-Butynoate | cytosol | 1.2.1.3 | SGB_021__k141_1197_15 or SGB_021__k141_40548_2 or SGB_021__k141_45155_50 | -

Genes: SGB_021__k141_1197_15, SGB_021__k141_40548_2, SGB_021__k141_45155_50, SGB_021__k141_52083_7, SGB_021__k141_37564_3